Biosynthesis of secondary metabolites in an organism or community that the file does not name (part 2 of 2)
Subsystem of model_aferrooxidans_tese (ruirnunes/MicrobialCommunity), a genome-scale metabolic model of an organism or community that the file does not name. It holds 217 reactions and 209 genes.

reaction | equation | compartment | EC | gene rule | PMID
R01954__cytop: ATP + L-Citrulline + L-Aspartate => AMP + Diphosphate + N-(L-Arginino)succinate | L-Aspartate + L-Citrulline + ATP -> Diphosphate + N-(L-Arginino)succinate + AMP | cytoplasmic | 6.3.4.5 | Afer_1659 | -
R01086__cytop: N-(L-Arginino)succinate <=> Fumarate + L-Arginine | N-(L-Arginino)succinate <-> Fumarate + L-Arginine | cytoplasmic | 4.3.2.1 | Afer_1658 | -
R00489__cytop: L-Aspartate => beta-Alanine + CO2 | L-Aspartate -> beta-Alanine + CO2 | cytoplasmic | 4.1.1.15, 4.1.1.11 | Afer_1640 | -
R00480__cytop: ATP + L-Aspartate => ADP + 4-Phospho-L-aspartate | L-Aspartate + ATP -> ADP + 4-Phospho-L-aspartate | cytoplasmic | 2.7.2.4 | Afer_0111 | -
R02291__cytop: L-Aspartate 4-semialdehyde + Orthophosphate + NADP+ <=> 4-Phospho-L-aspartate + NADPH + H+ | NADP+ + L-Aspartate 4-semialdehyde + Orthophosphate <-> NADPH + H+ + 4-Phospho-L-aspartate | cytoplasmic | 1.2.1.11 | Afer_0112 | -
R01373__cytop: Prephenate <=> Phenylpyruvate + H2O + CO2 | Prephenate <-> Phenylpyruvate + CO2 + H2O | cytoplasmic | 4.2.1.91, 4.2.1.51 | Afer_0097 | -
R00479__cytop: Isocitrate <=> Succinate + Glyoxylate | Isocitrate <-> Glyoxylate + Succinate | cytoplasmic | 4.1.3.1 | - | -
R01830__cytop: beta-D-Fructose 6-phosphate + D-Glyceraldehyde 3-phosphate <=> D-Erythrose 4-phosphate + D-Xylulose 5-phosphate | D-Glyceraldehyde 3-phosphate + beta-D-Fructose 6-phosphate <-> D-Erythrose 4-phosphate + D-Xylulose 5-phosphate | cytoplasmic | 2.2.1.1 | Afer_0166 | -
R01827__cytop: Sedoheptulose 7-phosphate + D-Glyceraldehyde 3-phosphate <=> D-Erythrose 4-phosphate + beta-D-Fructose 6-phosphate | D-Glyceraldehyde 3-phosphate + Sedoheptulose 7-phosphate <-> D-Erythrose 4-phosphate + beta-D-Fructose 6-phosphate | cytoplasmic | 2.2.1.2 | Afer_1009 | -
R01826__cytop: Phosphoenolpyruvate + D-Erythrose 4-phosphate + H2O <=> 2-Dehydro-3-deoxy-D-arabino-heptonate 7-phosphate + Orthophosphate | D-Erythrose 4-phosphate + Phosphoenolpyruvate + H2O <-> 2-Dehydro-3-deoxy-D-arabino-heptonate 7-phosphate + Orthophosphate | cytoplasmic | 2.5.1.54 | Afer_0792 | -
R03083__cytop: 2-Dehydro-3-deoxy-D-arabino-heptonate 7-phosphate => 3-Dehydroquinate + Orthophosphate | 2-Dehydro-3-deoxy-D-arabino-heptonate 7-phosphate -> 3-Dehydroquinate + Orthophosphate | cytoplasmic | 4.2.3.4 | Afer_1717 | -
R03084__cytop: 3-Dehydroquinate <=> 3-Dehydroshikimate + H2O | 3-Dehydroquinate <-> 3-Dehydroshikimate + H2O | cytoplasmic | 4.2.1.10 | Afer_1716 | -
R02413__cytop: 3-Dehydroshikimate + NADPH + H+ => Shikimate + NADP+ | 3-Dehydroshikimate + NADPH + H+ -> Shikimate + NADP+ | cytoplasmic | 1.1.1.25, 1.1.1.282 | Afer_0954 | -
R02412__cytop: ATP + Shikimate => ADP + Shikimate 3-phosphate | Shikimate + ATP -> ADP + Shikimate 3-phosphate | cytoplasmic | 2.7.1.71 | Afer_0225 | -
R03460__cytop: Phosphoenolpyruvate + Shikimate 3-phosphate <=> Orthophosphate + 5-O-(1-Carboxyvinyl)-3-phosphoshikimate | Phosphoenolpyruvate + Shikimate 3-phosphate <-> 5-O-(1-Carboxyvinyl)-3-phosphoshikimate + Orthophosphate | cytoplasmic | 2.5.1.19 | Afer_1354 | -
R01714__cytop: 5-O-(1-Carboxyvinyl)-3-phosphoshikimate => Chorismate + Orthophosphate | 5-O-(1-Carboxyvinyl)-3-phosphoshikimate -> Orthophosphate + Chorismate | cytoplasmic | 4.2.3.5 | Afer_1718 | -
R00985__cytop: Chorismate + Ammonia => Anthranilate + Pyruvate + H2O | Ammonia + Chorismate -> Anthranilate + H2O + Pyruvate | cytoplasmic | 4.1.3.27 | Afer_1103 or Afer_0086 | -
R01715__cytop: Chorismate <=> Prephenate | Chorismate <-> Prephenate | cytoplasmic | 5.4.99.5 | Afer_1355 | -
R01728__cytop: Prephenate + NAD+ => 3-(4-Hydroxyphenyl)pyruvate + CO2 + NADH + H+ | NAD+ + Prephenate -> 3-(4-Hydroxyphenyl)pyruvate + CO2 + NADH + H+ | cytoplasmic | 1.3.1.12 | Afer_1157 | -
R01717__cytop: Chorismate <=> Isochorismate | Chorismate <-> Isochorismate | cytoplasmic | 5.4.4.2 | Afer_0843 | -
R03321__cytop: beta-D-Glucose 6-phosphate <=> beta-D-Fructose 6-phosphate | beta-D-Glucose 6-phosphate <-> beta-D-Fructose 6-phosphate | cytoplasmic | 5.3.1.9 | Afer_1008 or Afer_1766 | -
R01819__cytop: D-Mannose 6-phosphate <=> beta-D-Fructose 6-phosphate | D-Mannose 6-phosphate <-> beta-D-Fructose 6-phosphate | cytoplasmic | 5.3.1.8 | Afer_1766 | -
R02740__cytop: alpha-D-Glucose 6-phosphate <=> beta-D-Fructose 6-phosphate | alpha-D-Glucose 6-phosphate <-> beta-D-Fructose 6-phosphate | cytoplasmic | 5.3.1.9 | Afer_1766 or Afer_1008 | -
R01061__cytop: NADH + H+ + 3-Phospho-D-glyceroyl phosphate <=> Orthophosphate + NAD+ + D-Glyceraldehyde 3-phosphate | 3-Phospho-D-glyceroyl phosphate + NADH + H+ <-> D-Glyceraldehyde 3-phosphate + Orthophosphate + NAD+ | cytoplasmic | 1.2.1.59, 1.2.1.12 | Afer_0849 | -
R01015__cytop: D-Glyceraldehyde 3-phosphate <=> Glycerone phosphate | D-Glyceraldehyde 3-phosphate <-> Glycerone phosphate | cytoplasmic | 5.3.1.1 | Afer_0851 | -
R00842__cytop: sn-Glycerol 3-phosphate + NAD+ <=> Glycerone phosphate + NADH + H+ | sn-Glycerol 3-phosphate + NAD+ <-> NADH + Glycerone phosphate + H+ | cytoplasmic | 1.1.1.94, 1.1.1.8 | Afer_0597 | -
R00844__cytop: Glycerone phosphate + NADPH + H+ => sn-Glycerol 3-phosphate + NADP+ | NADPH + H+ + Glycerone phosphate -> NADP+ + sn-Glycerol 3-phosphate | cytoplasmic | 1.1.1.94 | Afer_0597 | -
R12241__cytop: Acyl phosphate + sn-Glycerol 3-phosphate => 1-Acyl-sn-glycerol 3-phosphate + Orthophosphate | Acyl phosphate + sn-Glycerol 3-phosphate -> Orthophosphate + 1-Acyl-sn-glycerol 3-phosphate | cytoplasmic | 2.3.1.275 | Afer_0883 | -
R02241__cytop: 1-Acyl-sn-glycerol 3-phosphate + Acyl-CoA => Phosphatidate + CoA | Acyl-CoA + 1-Acyl-sn-glycerol 3-phosphate -> Phosphatidate + CoA | cytoplasmic | 2.3.1.51 | Afer_1429 | -
R02239__cytop: Phosphatidate + H2O => 1,2-Diacyl-sn-glycerol + Orthophosphate | Phosphatidate + H2O -> 1,2-Diacyl-sn-glycerol + Orthophosphate | cytoplasmic | 3.1.3.81, 3.1.3.4 | - | -
R01799__cytop: CTP + Phosphatidate => Diphosphate + CDP-diacylglycerol | CTP + Phosphatidate -> CDP-diacylglycerol + Diphosphate | cytoplasmic | 2.7.7.41 | Afer_0630 | -
R00848__cytop: sn-Glycerol 3-phosphate + FAD => Glycerone phosphate + FADH2 | FAD + sn-Glycerol 3-phosphate -> FADH2 + Glycerone phosphate | cytoplasmic | 1.1.5.3 | Afer_0880 | -
R01070__cytop: beta-D-Fructose 1,6-bisphosphate <=> Glycerone phosphate + D-Glyceraldehyde 3-phosphate | beta-D-Fructose 1,6-bisphosphate <-> D-Glyceraldehyde 3-phosphate + Glycerone phosphate | cytoplasmic | 4.1.2.13 | Afer_0177 or Afer_0895 | -
R02340__cytop: Indoleglycerol phosphate <=> Indole + D-Glyceraldehyde 3-phosphate | Indoleglycerol phosphate <-> D-Glyceraldehyde 3-phosphate + Indole | cytoplasmic | 4.1.2.8, 4.2.1.20 | Afer_1094 or Afer_1095 | -
R04325__cytop: 10-Formyltetrahydrofolate + 5'-Phosphoribosylglycinamide <=> Tetrahydrofolate + 5'-Phosphoribosyl-N-formylglycinamide | 5'-Phosphoribosylglycinamide + 10-Formyltetrahydrofolate <-> Tetrahydrofolate + 5'-Phosphoribosyl-N-formylglycinamide | cytoplasmic | 2.1.2.2 | Afer_0321 | -
R00342__cytop: NADH + Oxaloacetate + H+ <=> NAD+ + (S)-Malate | Oxaloacetate + NADH + H+ <-> (S)-Malate + NAD+ | cytoplasmic | 1.1.1.37 | Afer_1880 | -
R00726__cytop: ITP + Oxaloacetate <=> IDP + Phosphoenolpyruvate + CO2 | ITP + Oxaloacetate <-> Phosphoenolpyruvate + CO2 + IDP | cytoplasmic | 4.1.1.32 | Afer_0693 | -
R01001__cytop: L-Cystathionine + H2O => L-Cysteine + Ammonia + 2-Oxobutanoate | L-Cystathionine + H2O -> L-Cysteine + 2-Oxobutanoate + Ammonia | cytoplasmic | 4.4.1.1 | Afer_1495 | -
R11522__cytop: Fe-coproporphyrin III + 2 Hydrogen peroxide <=> Heme + 2 CO2 + 4 H2O | Fe-coproporphyrin III + 2 Hydrogen peroxide <-> Heme + 2 CO2 + 4 H2O | cytoplasmic | 1.3.98.5 | Afer_1843 | -
R00425__cytop: GTP + 3 H2O => Formate + 2,5-Diamino-6-(5-phospho-D-ribosylamino)pyrimidin-4(3H)-one + Diphosphate | GTP + 3 H2O -> 2,5-Diamino-6-(5-phospho-D-ribosylamino)pyrimidin-4(3H)-one + Diphosphate + Formate | cytoplasmic | 3.5.4.25 | Afer_1683 | -
R03459__cytop: 2,5-Diamino-6-(5-phospho-D-ribosylamino)pyrimidin-4(3H)-one + H2O => 5-Amino-6-(5'-phosphoribosylamino)uracil + Ammonia | 2,5-Diamino-6-(5-phospho-D-ribosylamino)pyrimidin-4(3H)-one + H2O -> 5-Amino-6-(5'-phosphoribosylamino)uracil + Ammonia | cytoplasmic | 3.5.4.26 | Afer_1685 | -
R03458__cytop: 5-Amino-6-(5'-phosphoribosylamino)uracil + NADPH + H+ => 5-Amino-6-(5'-phospho-D-ribitylamino)uracil + NADP+ | NADPH + 5-Amino-6-(5'-phosphoribosylamino)uracil + H+ -> NADP+ + 5-Amino-6-(5'-phospho-D-ribitylamino)uracil | cytoplasmic | 1.1.1.193 | Afer_1685 | -
R07280__cytop: 5-Amino-6-(5'-phospho-D-ribitylamino)uracil + H2O => 5-Amino-6-(1-D-ribitylamino)uracil + Orthophosphate | 5-Amino-6-(5'-phospho-D-ribitylamino)uracil + H2O -> 5-Amino-6-(1-D-ribitylamino)uracil + Orthophosphate | cytoplasmic | 3.1.3.104 | Afer_0615 | -
R01388__cytop: D-Glycerate + NAD+ <=> Hydroxypyruvate + NADH + H+ | NAD+ + D-Glycerate <-> NADH + Hydroxypyruvate + H+ | cytoplasmic | 1.1.1.81, 1.1.1.29, 1.1.1.26 | - | -
R01392__cytop: D-Glycerate + NADP+ <=> Hydroxypyruvate + NADPH + H+ | NADP+ + D-Glycerate <-> NADPH + Hydroxypyruvate + H+ | cytoplasmic | 1.1.1.79, 1.1.1.81 | - | -
R01786__cytop: ATP + alpha-D-Glucose => ADP + alpha-D-Glucose 6-phosphate | alpha-D-Glucose + ATP -> ADP + alpha-D-Glucose 6-phosphate | cytoplasmic | 2.7.1.2, 2.7.1.1 | Afer_0497 | -
R02739__cytop: alpha-D-Glucose 6-phosphate <=> beta-D-Glucose 6-phosphate | alpha-D-Glucose 6-phosphate <-> beta-D-Glucose 6-phosphate | cytoplasmic | 5.3.1.9, 5.1.3.15 | Afer_1766 or Afer_1008 | -
R02736__cytop: beta-D-Glucose 6-phosphate + NADP+ => D-Glucono-1,5-lactone 6-phosphate + NADPH + H+ | NADP+ + beta-D-Glucose 6-phosphate -> D-Glucono-1,5-lactone 6-phosphate + NADPH + H+ | cytoplasmic | 1.1.1.49, 1.1.1.363 | Afer_1521 or Afer_0496 | -
R02035__cytop: D-Glucono-1,5-lactone 6-phosphate + H2O => 6-Phospho-D-gluconate | D-Glucono-1,5-lactone 6-phosphate + H2O -> 6-Phospho-D-gluconate | cytoplasmic | 3.1.1.31 | Afer_0901 | -
R10221__cytop: 6-Phospho-D-gluconate + NAD+ => D-Ribulose 5-phosphate + CO2 + NADH + H+ | 6-Phospho-D-gluconate + NAD+ -> D-Ribulose 5-phosphate + CO2 + NADH + H+ | cytoplasmic | 1.1.1.343, 1.1.1.351 | Afer_1093 | -
R01528__cytop: 6-Phospho-D-gluconate + NADP+ => D-Ribulose 5-phosphate + CO2 + NADPH + H+ | NADP+ + 6-Phospho-D-gluconate -> D-Ribulose 5-phosphate + NADPH + CO2 + H+ | cytoplasmic | 1.1.1.44, 1.1.1.351 | Afer_1093 | -
R10907__cytop: beta-D-Glucose 6-phosphate + NAD+ => D-Glucono-1,5-lactone 6-phosphate + NADH + H+ | beta-D-Glucose 6-phosphate + NAD+ -> D-Glucono-1,5-lactone 6-phosphate + NADH + H+ | cytoplasmic | 1.1.1.388, 1.1.1.363 | Afer_1521 or Afer_0496 | -
R00959__cytop: D-Glucose 1-phosphate <=> alpha-D-Glucose 6-phosphate | D-Glucose 1-phosphate <-> alpha-D-Glucose 6-phosphate | cytoplasmic | 5.4.2.2, 5.4.2.5 | Afer_1768 | -
R02737__cytop: UDP-glucose + alpha-D-Glucose 6-phosphate => UDP + alpha,alpha'-Trehalose 6-phosphate | alpha-D-Glucose 6-phosphate + UDP-glucose -> UDP + alpha,alpha'-Trehalose 6-phosphate | cytoplasmic | 2.4.1.15 | Afer_1849 | -
R02778__cytop: alpha,alpha'-Trehalose 6-phosphate + H2O => alpha,alpha-Trehalose + Orthophosphate | alpha,alpha'-Trehalose 6-phosphate + H2O -> alpha,alpha-Trehalose + Orthophosphate | cytoplasmic | 3.1.3.12 | Afer_1850 | -
R00010__cytop: alpha,alpha-Trehalose + H2O => 2 D-Glucose | alpha,alpha-Trehalose + H2O -> 2 D-Glucose | cytoplasmic | 3.2.1.28 | Afer_0495 | -
R00299__cytop: ATP + D-Glucose => ADP + D-Glucose 6-phosphate | D-Glucose + ATP -> ADP + D-Glucose 6-phosphate | cytoplasmic | 2.7.1.2, 2.7.1.1 | Afer_0497 | -
R08639__cytop: D-Glucose 1-phosphate <=> D-Glucose 6-phosphate | D-Glucose 1-phosphate <-> D-Glucose 6-phosphate | cytoplasmic | 5.4.2.2, 5.4.2.5 | Afer_1768 | -
R03013__cytop: L-Histidinol phosphate + H2O => L-Histidinol + Orthophosphate | L-Histidinol phosphate + H2O -> L-Histidinol + Orthophosphate | cytoplasmic | 3.1.3.15 | Afer_0351 | -
R03012__cytop: L-Histidinol + NAD+ <=> L-Histidinal + NADH + H+ | L-Histidinol + NAD+ <-> NADH + L-Histidinal + H+ | cytoplasmic | 1.1.1.23 | Afer_1111 | -
R01163__cytop: L-Histidinal + H2O + NAD+ => L-Histidine + NADH + H+ | NAD+ + H2O + L-Histidinal -> L-Histidine + NADH + H+ | cytoplasmic | 1.1.1.23 | Afer_1111 | -
R00431__cytop: GTP + Oxaloacetate => GDP + Phosphoenolpyruvate + CO2 | GTP + Oxaloacetate -> Phosphoenolpyruvate + CO2 + GDP | cytoplasmic | 4.1.1.32 | Afer_0693 | -
R00946__cytop: 5-Methyltetrahydrofolate + L-Homocysteine => Tetrahydrofolate + L-Methionine | L-Homocysteine + 5-Methyltetrahydrofolate -> L-Methionine + Tetrahydrofolate | cytoplasmic | 2.1.1.13 | Afer_0723 | -
R00177__cytop: ATP + L-Methionine + H2O => Orthophosphate + Diphosphate + S-Adenosyl-L-methionine | L-Methionine + ATP + H2O -> Diphosphate + S-Adenosyl-L-methionine + Orthophosphate | cytoplasmic | 2.5.1.6 | Afer_1692 | -
R01602__cytop: alpha-D-Glucose <=> beta-D-Glucose | alpha-D-Glucose <-> beta-D-Glucose | cytoplasmic | 5.1.3.3 | Afer_1522 | -
R01600__cytop: ATP + beta-D-Glucose => ADP + beta-D-Glucose 6-phosphate | beta-D-Glucose + ATP -> ADP + beta-D-Glucose 6-phosphate | cytoplasmic | 2.7.1.2, 2.7.1.1 | Afer_0497 | -
R04204__cytop: (2S,3S)-3-Hydroxy-2-methylbutanoyl-CoA <=> 2-Methylbut-2-enoyl-CoA + H2O | (2S,3S)-3-Hydroxy-2-methylbutanoyl-CoA <-> 2-Methylbut-2-enoyl-CoA + H2O | cytoplasmic | 4.2.1.17 | Afer_1779 or Afer_1374 or Afer_1373 or Afer_1375 or Afer_0222 or Afer_0587 or Afer_1527 | -
R01775__cytop: L-Aspartate 4-semialdehyde + NADPH + H+ => L-Homoserine + NADP+ | NADPH + L-Aspartate 4-semialdehyde + H+ -> L-Homoserine + NADP+ | cytoplasmic | 1.1.1.3 | Afer_1813 | -
R01771__cytop: ATP + L-Homoserine => ADP + O-Phospho-L-homoserine | L-Homoserine + ATP -> ADP + O-Phospho-L-homoserine | cytoplasmic | 2.7.1.39 | Afer_0650 | -
R01466__cytop: O-Phospho-L-homoserine + H2O => L-Threonine + Orthophosphate | H2O + O-Phospho-L-homoserine -> L-Threonine + Orthophosphate | cytoplasmic | 4.2.3.1 | Afer_1848 or Afer_1812 | -
R00751__cytop: L-Threonine <=> Glycine + Acetaldehyde | L-Threonine <-> Glycine + Acetaldehyde | cytoplasmic | 4.1.2.48, 4.1.2.5 | Afer_0679 | -
R00710__cytop: Acetaldehyde + NAD+ + H2O => Acetate + NADH + H+ | NAD+ + H2O + Acetaldehyde -> Acetate + NADH + H+ | cytoplasmic | 1.2.1.5, 1.2.1.3 | Afer_0265 | -
R04144__cytop: ATP + 5-Phosphoribosylamine + Glycine => ADP + Orthophosphate + 5'-Phosphoribosylglycinamide | 5-Phosphoribosylamine + Glycine + ATP -> ADP + 5'-Phosphoribosylglycinamide + Orthophosphate | cytoplasmic | 6.3.4.13 | Afer_1957 | -
R01518__cytop: 2-Phospho-D-glycerate <=> 3-Phospho-D-glycerate | 2-Phospho-D-glycerate <-> 3-Phospho-D-glycerate | cytoplasmic | 5.4.2.12, 5.4.2.11 | Afer_1959 | -
R01512__cytop: ATP + 3-Phospho-D-glycerate <=> ADP + 3-Phospho-D-glyceroyl phosphate | ATP + 3-Phospho-D-glycerate <-> 3-Phospho-D-glyceroyl phosphate + ADP | cytoplasmic | 2.7.2.3 | Afer_0850 | -
R03026__cytop: (S)-3-Hydroxybutanoyl-CoA <=> Crotonoyl-CoA + H2O | (S)-3-Hydroxybutanoyl-CoA <-> H2O + Crotonoyl-CoA | cytoplasmic | 4.2.1.17 | Afer_1375 or Afer_1373 or Afer_1374 or Afer_0222 or Afer_1527 or Afer_0587 or Afer_1779 | -
R09738__cytop: Crotonoyl-CoA + NADPH + H+ => Butanoyl-CoA + NADP+ | NADPH + Crotonoyl-CoA + H+ -> NADP+ + Butanoyl-CoA | cytoplasmic | 1.3.1.86 | Afer_0105 | -
R01175__cytop: Butanoyl-CoA + FAD => FADH2 + Crotonoyl-CoA | FAD + Butanoyl-CoA -> FADH2 + Crotonoyl-CoA | cytoplasmic | 1.3.8.1, 1.3.8.7, 1.3.3.6 | Afer_0305 | -
R01773__cytop: L-Aspartate 4-semialdehyde + NADH + H+ => L-Homoserine + NAD+ | L-Aspartate 4-semialdehyde + NADH + H+ -> L-Homoserine + NAD+ | cytoplasmic | 1.1.1.3 | Afer_1813 | -
R02065__cytop: 2 Geranylgeranyl diphosphate => Diphosphate + Prephytoene diphosphate | 2 Geranylgeranyl diphosphate -> Diphosphate + Prephytoene diphosphate | cytoplasmic | 2.5.1.32, 2.5.1.148 | Afer_0469 | -
R04218__cytop: Prephytoene diphosphate => Diphosphate + 15-cis-Phytoene | Prephytoene diphosphate -> Diphosphate + 15-cis-Phytoene | cytoplasmic | 2.5.1.32 | Afer_0469 | -
R07270__cytop: Prephytoene diphosphate => all-trans-Phytoene + Diphosphate | Prephytoene diphosphate -> Diphosphate + all-trans-Phytoene | cytoplasmic | 2.5.1.32 | Afer_0469 | -
R01899__cytop: Isocitrate + NADP+ <=> Oxalosuccinate + NADPH + H+ | NADP+ + Isocitrate <-> Oxalosuccinate + NADPH + H+ | cytoplasmic | 1.1.1.42 | Afer_1881 | -
R01398__cytop: Carbamoyl phosphate + L-Ornithine <=> Orthophosphate + L-Citrulline | L-Ornithine + Carbamoyl phosphate <-> L-Citrulline + Orthophosphate | cytoplasmic | 2.4.1.70 | - | -
R00009__cytop: 2 Hydrogen peroxide => Oxygen + 2 H2O | 2 Hydrogen peroxide -> Oxygen + 2 H2O | cytoplasmic | 1.11.1.21, 1.11.1.6 | Afer_0295 | -
R08210__cytop: 1-Hydroxy-2-methyl-2-butenyl 4-diphosphate + 2 Reduced ferredoxin + 2 H+ => Dimethylallyl diphosphate + 2 Oxidized ferredoxin + H2O | 1-Hydroxy-2-methyl-2-butenyl 4-diphosphate + 2 Reduced ferredoxin + 2 H+ -> Dimethylallyl diphosphate + 2 Oxidized ferredoxin + H2O | cytoplasmic | 1.17.7.4 | Afer_1349 or Afer_1079 | -
R01658__cytop: Dimethylallyl diphosphate + Isopentenyl diphosphate => Diphosphate + Geranyl diphosphate | Dimethylallyl diphosphate + Isopentenyl diphosphate -> Geranyl diphosphate + Diphosphate | cytoplasmic | 2.5.1.1 | Afer_0471 | -
R02003__cytop: Geranyl diphosphate + Isopentenyl diphosphate => Diphosphate + trans,trans-Farnesyl diphosphate | Geranyl diphosphate + Isopentenyl diphosphate -> Diphosphate + trans,trans-Farnesyl diphosphate | cytoplasmic | 2.5.1.10 | Afer_0471 | -
R06447__cytop: trans,trans-Farnesyl diphosphate + 8 Isopentenyl diphosphate => di-trans,poly-cis-Undecaprenyl diphosphate + 8 Diphosphate | 8 Isopentenyl diphosphate + trans,trans-Farnesyl diphosphate -> 8 Diphosphate + di-trans,poly-cis-Undecaprenyl diphosphate | cytoplasmic | 2.5.1.31 | Afer_1266 | -
R09250__cytop: Geranyl diphosphate + 7 Isopentenyl diphosphate => all-trans-Nonaprenyl diphosphate + 7 Diphosphate | Geranyl diphosphate + 7 Isopentenyl diphosphate -> all-trans-Nonaprenyl diphosphate + 7 Diphosphate | cytoplasmic | 2.5.1.84 | Afer_1905 | -
R02735__cytop: LL-2,6-Diaminoheptanedioate <=> meso-2,6-Diaminoheptanedioate | LL-2,6-Diaminoheptanedioate <-> meso-2,6-Diaminoheptanedioate | cytoplasmic | 5.1.1.7 | Afer_0657 | -
R00451__cytop: meso-2,6-Diaminoheptanedioate => L-Lysine + CO2 | meso-2,6-Diaminoheptanedioate -> L-Lysine + CO2 | cytoplasmic | 4.1.1.20 | Afer_1814 | -
R03509__cytop: N-(5-Phospho-D-ribosyl)anthranilate => 1-(2-Carboxyphenylamino)-1-deoxy-D-ribulose 5-phosphate | N-(5-Phospho-D-ribosyl)anthranilate -> 1-(2-Carboxyphenylamino)-1-deoxy-D-ribulose 5-phosphate | cytoplasmic | 5.3.1.24 | Afer_1096 | -
R03508__cytop: 1-(2-Carboxyphenylamino)-1-deoxy-D-ribulose 5-phosphate => Indoleglycerol phosphate + CO2 + H2O | 1-(2-Carboxyphenylamino)-1-deoxy-D-ribulose 5-phosphate -> CO2 + H2O + Indoleglycerol phosphate | cytoplasmic | 4.1.1.48 | Afer_1097 | -
R01859__cytop: ATP + Propanoyl-CoA + HCO3- => ADP + Orthophosphate + (S)-Methylmalonyl-CoA | Propanoyl-CoA + ATP + HCO3- + H+ -> ADP + Orthophosphate + (S)-Methylmalonyl-CoA | cytoplasmic | 6.4.1.3 | Afer_1346 or Afer_1031 or Afer_0231 or (Afer_1346 and Afer_0730) or (Afer_1346 and Afer_1032) or (Afer_0730 and Afer_0231) or (Afer_1032 and Afer_0231) or (Afer_0730 and Afer_0582) or (Afer_1032 and Afer_0582) | -
R00475__cytop: Glycolate + Oxygen => Glyoxylate + Hydrogen peroxide | Glycolate + Oxygen -> Glyoxylate + Hydrogen peroxide | cytoplasmic | 1.1.3.15 | Afer_2002 | -
R00127__cytop: ATP + AMP <=> 2 ADP | AMP + ATP <-> 2 ADP | cytoplasmic | 2.7.4.3 | Afer_0419 | -
R01514__cytop: ATP + D-Glycerate => ADP + 3-Phospho-D-glycerate | ATP + D-Glycerate -> ADP + 3-Phospho-D-glycerate | cytoplasmic | 2.7.1.31 | Afer_0572 | -
R04035__cytop: 1-(5-Phospho-D-ribosyl)-ATP + H2O => Phosphoribosyl-AMP + Diphosphate | 1-(5-Phospho-D-ribosyl)-ATP + H2O -> Diphosphate + Phosphoribosyl-AMP | cytoplasmic | 3.6.1.31 | Afer_1104 | -
R04037__cytop: Phosphoribosyl-AMP + H2O => 5-(5-Phospho-D-ribosylaminoformimino)-1-(5-phosphoribosyl)-imidazole-4-carboxamide | H2O + Phosphoribosyl-AMP -> 5-(5-Phospho-D-ribosylaminoformimino)-1-(5-phosphoribosyl)-imidazole-4-carboxamide | cytoplasmic | 3.5.4.19 | Afer_1104 | -
R04640__cytop: 5-(5-Phospho-D-ribosylaminoformimino)-1-(5-phosphoribosyl)-imidazole-4-carboxamide => N-(5'-Phospho-D-1'-ribulosylformimino)-5-amino-1-(5''-phospho-D-ribosyl)-4-imidazolecarboxamide | 5-(5-Phospho-D-ribosylaminoformimino)-1-(5-phosphoribosyl)-imidazole-4-carboxamide -> N-(5'-Phospho-D-1'-ribulosylformimino)-5-amino-1-(5''-phospho-D-ribosyl)-4-imidazolecarboxamide | cytoplasmic | 5.3.1.16 | Afer_1107 | -
R00289__cytop: UTP + D-Glucose 1-phosphate <=> Diphosphate + UDP-glucose | D-Glucose 1-phosphate + UTP <-> Diphosphate + UDP-glucose | cytoplasmic | 2.7.7.64, 2.7.7.9 | Afer_0487 | -
R05633__cytop: 2-C-Methyl-D-erythritol 4-phosphate + CTP => 4-(Cytidine 5'-diphospho)-2-C-methyl-D-erythritol + Diphosphate | CTP + 2-C-Methyl-D-erythritol 4-phosphate -> Diphosphate + 4-(Cytidine 5'-diphospho)-2-C-methyl-D-erythritol | cytoplasmic | 2.7.7.60 | Afer_1900 | -
R05634__cytop: 4-(Cytidine 5'-diphospho)-2-C-methyl-D-erythritol + ATP => 2-Phospho-4-(cytidine 5'-diphospho)-2-C-methyl-D-erythritol + ADP | 4-(Cytidine 5'-diphospho)-2-C-methyl-D-erythritol + ATP -> ADP + 2-Phospho-4-(cytidine 5'-diphospho)-2-C-methyl-D-erythritol | cytoplasmic | 2.7.1.148 | Afer_0526 | -
R05637__cytop: 2-Phospho-4-(cytidine 5'-diphospho)-2-C-methyl-D-erythritol => 2-C-Methyl-D-erythritol 2,4-cyclodiphosphate + CMP | 2-Phospho-4-(cytidine 5'-diphospho)-2-C-methyl-D-erythritol -> 2-C-Methyl-D-erythritol 2,4-cyclodiphosphate + CMP | cytoplasmic | 4.6.1.12 | Afer_1900 | -
R05884__cytop: 1-Hydroxy-2-methyl-2-butenyl 4-diphosphate + 2 Reduced ferredoxin + 2 H+ => Isopentenyl diphosphate + 2 Oxidized ferredoxin + H2O | 1-Hydroxy-2-methyl-2-butenyl 4-diphosphate + 2 Reduced ferredoxin + 2 H+ -> Isopentenyl diphosphate + 2 Oxidized ferredoxin + H2O | cytoplasmic | 2.4.1.65 | - | -
R00582__cytop: O-Phospho-L-serine + H2O => L-Serine + Orthophosphate | O-Phospho-L-serine + H2O -> L-Serine + Orthophosphate | cytoplasmic | 3.1.3.3 | Afer_0894 | -
R04780__cytop: beta-D-Fructose 1,6-bisphosphate + H2O => beta-D-Fructose 6-phosphate + Orthophosphate | H2O + beta-D-Fructose 1,6-bisphosphate -> Orthophosphate + beta-D-Fructose 6-phosphate | cytoplasmic | 3.1.3.11 | Afer_1792 | -
R04426__cytop: (2R,3S)-3-Isopropylmalate + NAD+ => (2S)-2-Isopropyl-3-oxosuccinate + NADH + H+ | (2R,3S)-3-Isopropylmalate + NAD+ -> (2S)-2-Isopropyl-3-oxosuccinate + NADH + H+ | cytoplasmic | 1.1.1.85 | Afer_1536 or Afer_1984 | -
R01652__cytop: (2S)-2-Isopropyl-3-oxosuccinate => 4-Methyl-2-oxopentanoate + CO2 | (2S)-2-Isopropyl-3-oxosuccinate -> CO2 + 4-Methyl-2-oxopentanoate | cytoplasmic | 1.1.1.85 | Afer_1536 or Afer_1984 | -
R01130__cytop: IMP + NAD+ + H2O <=> Xanthosine 5'-phosphate + NADH + H+ | IMP + NAD+ + H2O <-> NADH + Xanthosine 5'-phosphate + H+ | cytoplasmic | 1.1.1.205 | Afer_0459 | -